# Cardiolipin Biosynthesis CL(16:1(9Z)/22:6(4Z,7Z,10Z,13Z,16Z,19Z)/18:1(9Z)/18:1(9Z)) (SMP0027903, PW028780)

Organism: Homo sapiens
Category: Metabolite Pathway / Metabolic

## Summary
Cardiolipin (CL) is an important component of the inner mitochondrial membrane where it constitutes about 20% of the total lipid composition. It is essential for the optimal function of numerous enzymes that are involved in mitochondrial energy metabolism. (Wikipedia) Cardiolipin biosynthesis occurs mainly in the mitochondria, but there also exists an alternative synthesis route for CDP-diacylglycerol that takes place in the endoplasmic reticulum. This second route may supplement this pathway. All membrane-localized enzymes are coloured dark green in the image. First, dihydroxyacetone phosphate (or glycerone phosphate) from glycolysis is used by the cytosolic enzyme glycerol-3-phosphate dehydrogenase [NAD(+)] to synthesize sn-glycerol 3-phosphate. Second, the mitochondrial outer membrane enzyme glycerol-3-phosphate acyltransferase esterifies an acyl-group to the sn-1 position of sn-glycerol 3-phosphate to form 1-acyl-sn-glycerol 3-phosphate (lysophosphatidic acid or LPA). Third, the enzyme 1-acyl-sn-glycerol-3-phosphate acyltransferase converts LPA into phosphatidic acid (PA or 1,2-diacyl-sn-glycerol 3-phosphate) by esterifying an acyl-group to the sn-2 position of the glycerol backbone. PA is then transferred to the inner mitochondrial membrane to continue cardiolipin synthesis. Fourth, magnesium-dependent phosphatidate cytidylyltransferase catalyzes the conversion of PA into CDP-diacylglycerol. Fifth, CDP-diacylglycerol--glycerol-3-phosphate 3-phosphatidyltransferase synthesizes phosphatidylglycerophosphate (PGP). Sixth, phosphatidylglycerophosphatase and protein-tyrosine phosphatase dephosphorylates PGP to form phosphatidylglycerol (PG). Last, cardiolipin synthase catalyzes the synthesis of cardiolipin by transferring a phosphatidyl group from a second CDP-diacylglycerol to PG. It requires a divalent metal cation cofactor.

## Reactions and transport
1. NADH + Dihydroxyacetone phosphate + Hydrogen Ion => NAD + Glycerol 3-phosphate; enzyme: Glycerol-3-phosphate dehydrogenase [NAD(+)], cytoplasmic (GPD1)
2. Palmitoleyl-CoA + Glycerol 3-phosphate => Coenzyme A + LPA(16:1(9Z)/0:0); enzyme: Glycerol-3-phosphate acyltransferase 1, mitochondrial (GPAM)
3. Docosahexaenoyl-CoA + LPA(16:1(9Z)/0:0) => Coenzyme A + PA(16:1(9Z)/22:6(4Z,7Z,10Z,13Z,16Z,19Z)); enzyme: 1-acyl-sn-glycerol-3-phosphate acyltransferase epsilon (AGPAT5)
4. PA(16:1(9Z)/22:6(4Z,7Z,10Z,13Z,16Z,19Z)) + Cytidine triphosphate => CDP-DG(16:1(9Z)/22:6(4Z,7Z,10Z,13Z,16Z,19Z)) + Pyrophosphate; enzyme: Phosphatidate cytidylyltransferase 2 (CDS2); EC 2.7.7.41
5. CDP-DG(16:1(9Z)/22:6(4Z,7Z,10Z,13Z,16Z,19Z)) + Glycerol 3-phosphate => PGP(16:1(9Z)/22:6(4Z,7Z,10Z,13Z,16Z,19Z)) + Cytidine monophosphate; enzyme: CDP-diacylglycerol--glycerol-3-phosphate 3-phosphatidyltransferase, mitochondrial (PGS1); EC 2.7.8.5
6. PGP(16:1(9Z)/22:6(4Z,7Z,10Z,13Z,16Z,19Z)) + Water => PG(16:1(9Z)/22:6(4Z,7Z,10Z,13Z,16Z,19Z)) + Phosphate; enzyme: Phosphatidylglycerophosphatase and protein-tyrosine phosphatase 1 (PTPMT1)
7. CDP-DG(18:1(9Z)/18:1(9Z)) + PG(16:1(9Z)/22:6(4Z,7Z,10Z,13Z,16Z,19Z)) => CL(16:1(9Z)/22:6(4Z,7Z,10Z,13Z,16Z,19Z)/18:1(9Z)/18:1(9Z)) + Cytidine monophosphate; enzyme: Cardiolipin synthase (CRLS1)

## Linked pathways
Glycolysis via Dihydroxyacetone phosphate

## Proteins
Phosphatidate cytidylyltransferase 2 (CDS2, O95674); Cardiolipin synthase (CRLS1, Q9UJA2); CDP-diacylglycerol--glycerol-3-phosphate 3-phosphatidyltransferase, mitochondrial (PGS1, Q32NB8); Glycerol-3-phosphate acyltransferase 1, mitochondrial (GPAM, Q9HCL2); Glycerol-3-phosphate dehydrogenase [NAD(+)], cytoplasmic (GPD1, P21695); Phosphatidylglycerophosphatase and protein-tyrosine phosphatase 1 (PTPMT1, Q8WUK0); 1-acyl-sn-glycerol-3-phosphate acyltransferase epsilon (AGPAT5, Q9NUQ2)

## Metabolites
CDP-DG(16:1(9Z)/22:6(4Z,7Z,10Z,13Z,16Z,19Z)); CDP-DG(18:1(9Z)/18:1(9Z)); CL(16:1(9Z)/22:6(4Z,7Z,10Z,13Z,16Z,19Z)/18:1(9Z)/18:1(9Z)); Coenzyme A; Cytidine monophosphate; Cytidine triphosphate; Dihydroxyacetone phosphate; Docosahexaenoyl-CoA; Glycerol 3-phosphate; Hydrogen Ion; LPA(16:1(9Z)/0:0); NAD; NADH; PA(16:1(9Z)/22:6(4Z,7Z,10Z,13Z,16Z,19Z)); PG(16:1(9Z)/22:6(4Z,7Z,10Z,13Z,16Z,19Z)); PGP(16:1(9Z)/22:6(4Z,7Z,10Z,13Z,16Z,19Z)); Palmitoleyl-CoA; Phosphate; Pyrophosphate; Water

## References
PMID 16678169, PMID 21173190, PMID 22409430, PMID 18238778, PMID 16460752, PMID 24549054, PMID 7772607, PMID 14702039, PMID 17974005